Model Exported from COBRA Toolbox (hongzhonglu/yeast_GEM_multi_omics_analysis): Transport [erm, vm]
Organism: Saccharomyces cerevisiae S288C
40 reactions.

reaction | equation | compartment | EC | gene rule | PMID
r_3829: phosphatidate (1-16:0, 2-16:1) transport, ER membrane-vacuolar membrane | phosphatidate (1-16:0, 2-16:1) (s_2954) <-> phosphatidate (1-16:0, 2-16:1) (s_2975) | cytoplasm | - | - | -
r_3830: phosphatidate (1-16:1, 2-16:1) transport, ER membrane-vacuolar membrane | phosphatidate (1-16:1, 2-16:1) (s_2956) <-> phosphatidate (1-16:1, 2-16:1) (s_2981) | cytoplasm | - | - | -
r_3831: phosphatidate (1-18:0, 2-16:1) transport, ER membrane-vacuolar membrane | phosphatidate (1-18:0, 2-16:1) (s_2958) <-> phosphatidate (1-18:0, 2-16:1) (s_2985) | cytoplasm | - | - | -
r_3832: phosphatidate (1-18:1, 2-16:1) transport, ER membrane-vacuolar membrane | phosphatidate (1-18:1, 2-16:1) (s_2960) <-> phosphatidate (1-18:1, 2-16:1) (s_2989) | cytoplasm | - | - | -
r_3833: phosphatidate (1-16:0, 2-18:1) transport, ER membrane-vacuolar membrane | phosphatidate (1-16:0, 2-18:1) (s_2955) <-> phosphatidate (1-16:0, 2-18:1) (s_2979) | cytoplasm | - | - | -
r_3834: phosphatidate (1-16:1, 2-18:1) transport, ER membrane-vacuolar membrane | phosphatidate (1-16:1, 2-18:1) (s_2957) <-> phosphatidate (1-16:1, 2-18:1) (s_2983) | cytoplasm | - | - | -
r_3835: phosphatidate (1-18:0, 2-18:1) transport, ER membrane-vacuolar membrane | phosphatidate (1-18:0, 2-18:1) (s_2959) <-> phosphatidate (1-18:0, 2-18:1) (s_2987) | cytoplasm | - | - | -
r_3836: phosphatidate (1-18:1, 2-18:1) transport, ER membrane-vacuolar membrane | phosphatidate (1-18:1, 2-18:1) (s_2961) <-> phosphatidate (1-18:1, 2-18:1) (s_2991) | cytoplasm | - | - | -
r_3837: 1-phosphatidyl-1D-myo-inositol (1-16:0, 2-16:1) transport, ER membrane-vacuolar membrane | 1-phosphatidyl-1D-myo-inositol (1-16:0, 2-16:1) (s_3118) <-> 1-phosphatidyl-1D-myo-inositol (1-16:0, 2-16:1) (s_3340) | cytoplasm | - | - | -
r_3838: 1-phosphatidyl-1D-myo-inositol (1-16:1, 2-16:1) transport, ER membrane-vacuolar membrane | 1-phosphatidyl-1D-myo-inositol (1-16:1, 2-16:1) (s_3119) <-> 1-phosphatidyl-1D-myo-inositol (1-16:1, 2-16:1) (s_3344) | cytoplasm | - | - | -
r_3839: 1-phosphatidyl-1D-myo-inositol (1-18:0, 2-16:1) transport, ER membrane-vacuolar membrane | 1-phosphatidyl-1D-myo-inositol (1-18:0, 2-16:1) (s_3120) <-> 1-phosphatidyl-1D-myo-inositol (1-18:0, 2-16:1) (s_3346) | cytoplasm | - | - | -
r_3840: 1-phosphatidyl-1D-myo-inositol (1-18:1, 2-16:1) transport, ER membrane-vacuolar membrane | 1-phosphatidyl-1D-myo-inositol (1-18:1, 2-16:1) (s_3121) <-> 1-phosphatidyl-1D-myo-inositol (1-18:1, 2-16:1) (s_3348) | cytoplasm | - | - | -
r_3841: 1-phosphatidyl-1D-myo-inositol (1-16:0, 2-18:1) transport, ER membrane-vacuolar membrane | 1-phosphatidyl-1D-myo-inositol (1-16:0, 2-18:1) (s_3122) <-> 1-phosphatidyl-1D-myo-inositol (1-16:0, 2-18:1) (s_3350) | cytoplasm | - | - | -
r_3842: 1-phosphatidyl-1D-myo-inositol (1-16:1, 2-18:1) transport, ER membrane-vacuolar membrane | 1-phosphatidyl-1D-myo-inositol (1-16:1, 2-18:1) (s_3123) <-> 1-phosphatidyl-1D-myo-inositol (1-16:1, 2-18:1) (s_3352) | cytoplasm | - | - | -
r_3843: 1-phosphatidyl-1D-myo-inositol (1-18:0, 2-18:1) transport, ER membrane-vacuolar membrane | 1-phosphatidyl-1D-myo-inositol (1-18:0, 2-18:1) (s_3124) <-> 1-phosphatidyl-1D-myo-inositol (1-18:0, 2-18:1) (s_3354) | cytoplasm | - | - | -
r_3844: 1-phosphatidyl-1D-myo-inositol (1-18:1, 2-18:1) transport, ER membrane-vacuolar membrane | 1-phosphatidyl-1D-myo-inositol (1-18:1, 2-18:1) (s_3125) <-> 1-phosphatidyl-1D-myo-inositol (1-18:1, 2-18:1) (s_3356) | cytoplasm | - | - | -
r_3845: phosphatidyl-L-serine (1-16:0, 2-16:1) transport, ER membrane-vacuolar membrane | phosphatidyl-L-serine (1-16:0, 2-16:1) (s_3109) <-> phosphatidyl-L-serine (1-16:0, 2-16:1) (s_3163) | cytoplasm | - | - | -
r_3846: phosphatidyl-L-serine (1-16:1, 2-16:1) transport, ER membrane-vacuolar membrane | phosphatidyl-L-serine (1-16:1, 2-16:1) (s_3110) <-> phosphatidyl-L-serine (1-16:1, 2-16:1) (s_3167) | cytoplasm | - | - | -
r_3847: phosphatidyl-L-serine (1-18:0, 2-16:1) transport, ER membrane-vacuolar membrane | phosphatidyl-L-serine (1-18:0, 2-16:1) (s_3111) <-> phosphatidyl-L-serine (1-18:0, 2-16:1) (s_3169) | cytoplasm | - | - | -
r_3848: phosphatidyl-L-serine (1-18:1, 2-16:1) transport, ER membrane-vacuolar membrane | phosphatidyl-L-serine (1-18:1, 2-16:1) (s_3112) <-> phosphatidyl-L-serine (1-18:1, 2-16:1) (s_3171) | cytoplasm | - | - | -
r_3849: phosphatidyl-L-serine (1-16:0, 2-18:1) transport, ER membrane-vacuolar membrane | phosphatidyl-L-serine (1-16:0, 2-18:1) (s_3113) <-> phosphatidyl-L-serine (1-16:0, 2-18:1) (s_3173) | cytoplasm | - | - | -
r_3850: phosphatidyl-L-serine (1-16:1, 2-18:1) transport, ER membrane-vacuolar membrane | phosphatidyl-L-serine (1-16:1, 2-18:1) (s_3114) <-> phosphatidyl-L-serine (1-16:1, 2-18:1) (s_3175) | cytoplasm | - | - | -
r_3851: phosphatidyl-L-serine (1-18:0, 2-18:1) transport, ER membrane-vacuolar membrane | phosphatidyl-L-serine (1-18:0, 2-18:1) (s_3115) <-> phosphatidyl-L-serine (1-18:0, 2-18:1) (s_3177) | cytoplasm | - | - | -
r_3852: phosphatidyl-L-serine (1-18:1, 2-18:1) transport, ER membrane-vacuolar membrane | phosphatidyl-L-serine (1-18:1, 2-18:1) (s_3116) <-> phosphatidyl-L-serine (1-18:1, 2-18:1) (s_3179) | cytoplasm | - | - | -
r_3853: phosphatidylethanolamine (1-16:0, 2-16:1) transport, vacuolar membrane-ER membrane | phosphatidylethanolamine (1-16:0, 2-16:1) (s_3166) <-> phosphatidylethanolamine (1-16:0, 2-16:1) (s_3181) | cytoplasm | - | - | -
r_3854: phosphatidylethanolamine (1-16:1, 2-16:1) transport, vacuolar membrane-ER membrane | phosphatidylethanolamine (1-16:1, 2-16:1) (s_3168) <-> phosphatidylethanolamine (1-16:1, 2-16:1) (s_3185) | cytoplasm | - | - | -
r_3855: phosphatidylethanolamine (1-18:0, 2-16:1) transport, vacuolar membrane-ER membrane | phosphatidylethanolamine (1-18:0, 2-16:1) (s_3170) <-> phosphatidylethanolamine (1-18:0, 2-16:1) (s_3187) | cytoplasm | - | - | -
r_3856: phosphatidylethanolamine (1-18:1, 2-16:1) transport, vacuolar membrane-ER membrane | phosphatidylethanolamine (1-18:1, 2-16:1) (s_3172) <-> phosphatidylethanolamine (1-18:1, 2-16:1) (s_3189) | cytoplasm | - | - | -
r_3857: phosphatidylethanolamine (1-16:0, 2-18:1) transport, vacuolar membrane-ER membrane | phosphatidylethanolamine (1-16:0, 2-18:1) (s_3174) <-> phosphatidylethanolamine (1-16:0, 2-18:1) (s_3191) | cytoplasm | - | - | -
r_3858: phosphatidylethanolamine (1-16:1, 2-18:1) transport, vacuolar membrane-ER membrane | phosphatidylethanolamine (1-16:1, 2-18:1) (s_3176) <-> phosphatidylethanolamine (1-16:1, 2-18:1) (s_3193) | cytoplasm | - | - | -
r_3859: phosphatidylethanolamine (1-18:0, 2-18:1) transport, vacuolar membrane-ER membrane | phosphatidylethanolamine (1-18:0, 2-18:1) (s_3178) <-> phosphatidylethanolamine (1-18:0, 2-18:1) (s_3195) | cytoplasm | - | - | -
r_3860: phosphatidylethanolamine (1-18:1, 2-18:1) transport, vacuolar membrane-ER membrane | phosphatidylethanolamine (1-18:1, 2-18:1) (s_3180) <-> phosphatidylethanolamine (1-18:1, 2-18:1) (s_3197) | cytoplasm | - | - | -
r_3861: 1-phosphatidyl-1D-myo-inositol 3-phosphate (1-16:0, 2-16:1) transport, vacuolar membrane-ER membrane | 1-phosphatidyl-1D-myo-inositol 3-phosphate (1-16:0, 2-16:1) (s_3392) <-> 1-phosphatidyl-1D-myo-inositol 3-phosphate (1-16:0, 2-16:1) (s_3560) | cytoplasm | - | - | -
r_3862: 1-phosphatidyl-1D-myo-inositol 3-phosphate (1-16:1, 2-16:1) transport, vacuolar membrane-ER membrane | 1-phosphatidyl-1D-myo-inositol 3-phosphate (1-16:1, 2-16:1) (s_3393) <-> 1-phosphatidyl-1D-myo-inositol 3-phosphate (1-16:1, 2-16:1) (s_3561) | cytoplasm | - | - | -
r_3863: 1-phosphatidyl-1D-myo-inositol 3-phosphate (1-18:0, 2-16:1) transport, vacuolar membrane-ER membrane | 1-phosphatidyl-1D-myo-inositol 3-phosphate (1-18:0, 2-16:1) (s_3394) <-> 1-phosphatidyl-1D-myo-inositol 3-phosphate (1-18:0, 2-16:1) (s_3562) | cytoplasm | - | - | -
r_3864: 1-phosphatidyl-1D-myo-inositol 3-phosphate (1-18:1, 2-16:1) transport, vacuolar membrane-ER membrane | 1-phosphatidyl-1D-myo-inositol 3-phosphate (1-18:1, 2-16:1) (s_3395) <-> 1-phosphatidyl-1D-myo-inositol 3-phosphate (1-18:1, 2-16:1) (s_3563) | cytoplasm | - | - | -
r_3865: 1-phosphatidyl-1D-myo-inositol 3-phosphate (1-16:0, 2-18:1) transport, vacuolar membrane-ER membrane | 1-phosphatidyl-1D-myo-inositol 3-phosphate (1-16:0, 2-18:1) (s_3396) <-> 1-phosphatidyl-1D-myo-inositol 3-phosphate (1-16:0, 2-18:1) (s_3564) | cytoplasm | - | - | -
r_3866: 1-phosphatidyl-1D-myo-inositol 3-phosphate (1-16:1, 2-18:1) transport, vacuolar membrane-ER membrane | 1-phosphatidyl-1D-myo-inositol 3-phosphate (1-16:1, 2-18:1) (s_3397) <-> 1-phosphatidyl-1D-myo-inositol 3-phosphate (1-16:1, 2-18:1) (s_3565) | cytoplasm | - | - | -
r_3867: 1-phosphatidyl-1D-myo-inositol 3-phosphate (1-18:0, 2-18:1) transport, vacuolar membrane-ER membrane | 1-phosphatidyl-1D-myo-inositol 3-phosphate (1-18:0, 2-18:1) (s_3398) <-> 1-phosphatidyl-1D-myo-inositol 3-phosphate (1-18:0, 2-18:1) (s_3566) | cytoplasm | - | - | -
r_3868: 1-phosphatidyl-1D-myo-inositol 3-phosphate (1-18:1, 2-18:1) transport, vacuolar membrane-ER membrane | 1-phosphatidyl-1D-myo-inositol 3-phosphate (1-18:1, 2-18:1) (s_3399) <-> 1-phosphatidyl-1D-myo-inositol 3-phosphate (1-18:1, 2-18:1) (s_3567) | cytoplasm | - | - | -